Genome-scale metabolic model of Rhodotorula toruloides (SysBioChalmers/MESBcourse): Reactions with no subsystem (part 5 of 9)
Organism: Rhodotorula toruloides NP11
1643 reactions and 320 genes.

reaction | equation | compartment | EC | gene rule | PMID
phosphatidyl-L-serine (1-18:0, 2-18:3) transport, ER membrane-vacuolar membrane | phosphatidyl-L-serine (1-18:0, 2-18:3) [endoplasmic reticulum membrane] <-> phosphatidyl-L-serine (1-18:0, 2-18:3) [vacuolar membrane] | several | - | - | -
PS decarboxylase (1-18:0, 2-18:3), vacuolar membrane | phosphatidyl-L-serine (1-18:0, 2-18:3) + H+ -> phosphatidylethanolamine (1-18:0, 2-18:3) + carbon dioxide | vacuolar membrane | - | RHTO_01587 or RHTO_03399 | -
phosphatidyl-L-serine (1-18:0, 2-18:3) [endoplasmic reticulum membrane] SLIME rxn | phosphatidyl-L-serine (1-18:0, 2-18:3) [endoplasmic reticulum membrane] -> 0.27843 C18:3 chain [cytoplasm] + 0.78603 phosphatidyl-L-serine backbone [endoplasmic reticulum membrane] + 0.28448 C18:0 chain [cytoplasm] | several | - | - | -
phosphatidyl-L-serine transport, ER membrane-cytoplasm | phosphatidyl-L-serine backbone [endoplasmic reticulum membrane] <-> phosphatidyl-L-serine backbone [cytoplasm] | several | - | - | -
1-acyl-sn-glycerol-3-phosphate acyltransferase (1-16:0, 2-18:2), ER membrane | linoleoyl-CoA + 1-acyl-sn-glycerol 3-phosphate (16:0) -> phosphatidate (1-16:0, 2-18:2) + coenzyme A | endoplasmic reticulum membrane | - | RHTO_05332 or RHTO_06718 | -
PA phosphatase (1-16:0, 2-18:2), ER membrane | phosphatidate (1-16:0, 2-18:2) + H2O -> diglyceride (1-16:0, 2-18:2) + phosphate | endoplasmic reticulum membrane | - | RHTO_04894 | -
DAG kinase (1-16:0, 2-18:2), ER membrane | diglyceride (1-16:0, 2-18:2) + CTP -> phosphatidate (1-16:0, 2-18:2) + H+ + CDP | endoplasmic reticulum membrane | - | RHTO_06970 | -
phosphatidate (1-16:0, 2-18:2) transport, cell envelope-ER membrane | phosphatidate (1-16:0, 2-18:2) [cell envelope] <-> phosphatidate (1-16:0, 2-18:2) [endoplasmic reticulum membrane] | several | - | - | -
phosphatidate (1-16:0, 2-18:2) transport, ER membrane-Golgi membrane | phosphatidate (1-16:0, 2-18:2) [endoplasmic reticulum membrane] <-> phosphatidate (1-16:0, 2-18:2) [Golgi membrane] | several | - | - | -
phosphatidate (1-16:0, 2-18:2) transport, ER membrane-mitochondrial membrane | phosphatidate (1-16:0, 2-18:2) [endoplasmic reticulum membrane] <-> phosphatidate (1-16:0, 2-18:2) [mitochondrial membrane] | several | - | - | -
CDP-diacylglycerol synthase (1-16:0, 2-18:2), mitochondrial membrane | phosphatidate (1-16:0, 2-18:2) + CTP + H+ <-> CDP-diacylglycerol (1-16:0, 2-18:2) + diphosphate | mitochondrial membrane | - | RHTO_01718 | -
phosphatidate (1-16:0, 2-18:2) transport, ER membrane-vacuolar membrane | phosphatidate (1-16:0, 2-18:2) [endoplasmic reticulum membrane] <-> phosphatidate (1-16:0, 2-18:2) [vacuolar membrane] | several | - | - | -
PA kinase (1-16:0, 2-18:2), vacuolar membrane | phosphatidate (1-16:0, 2-18:2) + ATP <-> 1,2-diacylglycerol 3-diphosphate (1-16:0, 2-18:2) + ADP | vacuolar membrane | - | - | -
DGPP phosphatase (1-16:0, 2-18:2), vacuolar membrane | 1,2-diacylglycerol 3-diphosphate (1-16:0, 2-18:2) + H2O -> phosphatidate (1-16:0, 2-18:2) + phosphate + H+ | vacuolar membrane | - | RHTO_06122 | -
PA phosphatase (1-16:0, 2-18:2), vacuolar membrane | phosphatidate (1-16:0, 2-18:2) + H2O -> diglyceride (1-16:0, 2-18:2) + phosphate | vacuolar membrane | - | RHTO_05653 or RHTO_06122 | -
diglyceride (1-16:0, 2-18:2) transport, ER membrane-vacuolar membrane | diglyceride (1-16:0, 2-18:2) [endoplasmic reticulum membrane] <-> diglyceride (1-16:0, 2-18:2) [vacuolar membrane] | several | - | - | -
diacylglycerol acyltransferase (1-16:0, 2-18:2, 3-16:0), ER membrane | diglyceride (1-16:0, 2-18:2) + palmitoyl-CoA -> triglyceride (1-16:0, 2-18:2, 3-16:0) + coenzyme A | endoplasmic reticulum membrane | - | RHTO_00726 or RHTO_01962 | -
triglyceride (1-16:0, 2-18:2, 3-16:0) [endoplasmic reticulum membrane] SLIME rxn | triglyceride (1-16:0, 2-18:2, 3-16:0) [endoplasmic reticulum membrane] -> 0.28044 C18:2 chain [cytoplasm] + 0.83133 triglyceride backbone [cytoplasm] + 0.51284 C16:0 chain [cytoplasm] | several | - | - | -
diacylglycerol acyltransferase (1-16:0, 2-18:2, 3-18:0), ER membrane | diglyceride (1-16:0, 2-18:2) + stearoyl-CoA -> triglyceride (1-16:0, 2-18:2, 3-18:0) + coenzyme A | endoplasmic reticulum membrane | - | RHTO_00726 or RHTO_01962 | -
triglyceride (1-16:0, 2-18:2, 3-18:0) [endoplasmic reticulum membrane] SLIME rxn | triglyceride (1-16:0, 2-18:2, 3-18:0) [endoplasmic reticulum membrane] -> 0.28044 C18:2 chain [cytoplasm] + 0.85939 triglyceride backbone [cytoplasm] + 0.25642 C16:0 chain [cytoplasm] + 0.28448 C18:0 chain [cytoplasm] | several | - | - | -
ethanolaminephosphotransferase (1-16:0, 2-18:2), ER membrane | diglyceride (1-16:0, 2-18:2) + CDP-ethanolamine -> phosphatidylethanolamine (1-16:0, 2-18:2) + H+ + CMP | endoplasmic reticulum membrane | - | RHTO_06571 | -
PE methyltransferase (1-16:0, 2-18:2), ER membrane | phosphatidylethanolamine (1-16:0, 2-18:2) + S-adenosyl-L-methionine -> phosphatidyl-N-methylethanolamine (1-16:0, 2-18:2) + H+ + S-adenosyl-L-homocysteine | endoplasmic reticulum membrane | - | RHTO_03783 | -
phosphatidyl-N-methylethanolamine methyltransferase (1-16:0, 2-18:2), ER membrane | phosphatidyl-N-methylethanolamine (1-16:0, 2-18:2) + S-adenosyl-L-methionine -> phosphatidyl-N,N-dimethylethanolamine (1-16:0, 2-18:2) + H+ + S-adenosyl-L-homocysteine | endoplasmic reticulum membrane | - | RHTO_03783 | -
phosphatidyl-N,N-dimethylethanolamine methyltransferase (1-16:0, 2-18:2), ER membrane | phosphatidyl-N,N-dimethylethanolamine (1-16:0, 2-18:2) + S-adenosyl-L-methionine -> phosphatidylcholine (1-16:0, 2-18:2) + H+ + S-adenosyl-L-homocysteine | endoplasmic reticulum membrane | - | RHTO_03783 | -
PC phospholipase B (1-16:0, 2-18:2), ER membrane | phosphatidylcholine (1-16:0, 2-18:2) + H2O -> linoleate + H+ + 1-acylglycerophosphocholine (16:0) | endoplasmic reticulum membrane | - | RHTO_01001 | -
phosphatidylcholine (1-16:0, 2-18:2) transport, ER membrane-cell envelope | phosphatidylcholine (1-16:0, 2-18:2) [endoplasmic reticulum membrane] <-> phosphatidylcholine (1-16:0, 2-18:2) [cell envelope] | several | - | - | -
PC phospholipase B (1-16:0, 2-18:2), cell envelope | phosphatidylcholine (1-16:0, 2-18:2) + H2O -> linoleate + H+ + 1-acylglycerophosphocholine (16:0) | cell envelope | - | RHTO_04785 | -
LPC phospholipase B (16:0), cell envelope | H2O + 1-acylglycerophosphocholine (16:0) -> H+ + sn-glycero-3-phosphocholine + palmitate | cell envelope | - | RHTO_04785 | -
PC phospholipase D (1-16:0, 2-18:2), cell envelope | phosphatidylcholine (1-16:0, 2-18:2) + H2O -> phosphatidate (1-16:0, 2-18:2) + choline + H+ | cell envelope | - | RHTO_04526 or RHTO_05769 | -
phosphatidylcholine (1-16:0, 2-18:2) transport, ER membrane-lipid particle | phosphatidylcholine (1-16:0, 2-18:2) [endoplasmic reticulum membrane] <-> phosphatidylcholine (1-16:0, 2-18:2) [lipid particle] | several | - | - | -
phosphatidylcholine (1-16:0, 2-18:2) transport, ER membrane-mitochondrial membrane | phosphatidylcholine (1-16:0, 2-18:2) [endoplasmic reticulum membrane] <-> phosphatidylcholine (1-16:0, 2-18:2) [mitochondrial membrane] | several | - | - | -
phosphatidylcholine (1-16:0, 2-18:2) [endoplasmic reticulum membrane] SLIME rxn | phosphatidylcholine (1-16:0, 2-18:2) [endoplasmic reticulum membrane] -> 0.28044 C18:2 chain [cytoplasm] + 0.74205 phosphatidylcholine backbone [cytoplasm] + 0.25642 C16:0 chain [cytoplasm] | several | - | - | -
phosphatidylethanolamine (1-16:0, 2-18:2) transport, ER membrane-cell envelope | phosphatidylethanolamine (1-16:0, 2-18:2) [endoplasmic reticulum membrane] <-> phosphatidylethanolamine (1-16:0, 2-18:2) [cell envelope] | several | - | - | -
PE phospholipase B (1-16:0, 2-18:2), cell envelope | phosphatidylethanolamine (1-16:0, 2-18:2) + H2O -> linoleate + H+ + 1-acylglycerophosphoethanolamine (16:0) | cell envelope | - | RHTO_04785 | -
LPE phospholipase B (16:0), cell envelope | H2O + 1-acylglycerophosphoethanolamine (16:0) -> H+ + palmitate + sn-glycero-3-phosphoethanolamine | cell envelope | - | RHTO_04785 | -
phosphatidylethanolamine (1-16:0, 2-18:2) transport, ER membrane-lipid particle | phosphatidylethanolamine (1-16:0, 2-18:2) [endoplasmic reticulum membrane] <-> phosphatidylethanolamine (1-16:0, 2-18:2) [lipid particle] | several | - | - | -
phosphatidylethanolamine (1-16:0, 2-18:2) transport, mitochondrial membrane-ER membrane | phosphatidylethanolamine (1-16:0, 2-18:2) [mitochondrial membrane] <-> phosphatidylethanolamine (1-16:0, 2-18:2) [endoplasmic reticulum membrane] | several | - | - | -
phosphatidylethanolamine (1-16:0, 2-18:2) transport, vacuolar membrane-ER membrane | phosphatidylethanolamine (1-16:0, 2-18:2) [vacuolar membrane] <-> phosphatidylethanolamine (1-16:0, 2-18:2) [endoplasmic reticulum membrane] | several | - | - | -
phosphatidylethanolamine (1-16:0, 2-18:2) [endoplasmic reticulum membrane] SLIME rxn | phosphatidylethanolamine (1-16:0, 2-18:2) [endoplasmic reticulum membrane] -> 0.28044 C18:2 chain [cytoplasm] + 0.71597 phosphatidylethanolamine backbone [cytoplasm] + 0.25642 C16:0 chain [cytoplasm] | several | - | - | -
diglyceride (1-16:0, 2-18:2) [endoplasmic reticulum membrane] SLIME rxn | diglyceride (1-16:0, 2-18:2) [endoplasmic reticulum membrane] -> 0.28044 C18:2 chain [cytoplasm] + 0.59292 diglyceride backbone [cytoplasm] + 0.25642 C16:0 chain [cytoplasm] | several | - | - | -
1-acyl-sn-glycerol-3-phosphate acyltransferase (1-18:0, 2-18:2), ER membrane | linoleoyl-CoA + 1-acyl-sn-glycerol 3-phosphate (18:0) -> phosphatidate (1-18:0, 2-18:2) + coenzyme A | endoplasmic reticulum membrane | - | RHTO_05332 or RHTO_06718 | -
PA phosphatase (1-18:0, 2-18:2), ER membrane | phosphatidate (1-18:0, 2-18:2) + H2O -> diglyceride (1-18:0, 2-18:2) + phosphate | endoplasmic reticulum membrane | - | RHTO_04894 | -
DAG kinase (1-18:0, 2-18:2), ER membrane | diglyceride (1-18:0, 2-18:2) + CTP -> phosphatidate (1-18:0, 2-18:2) + H+ + CDP | endoplasmic reticulum membrane | - | RHTO_06970 | -
phosphatidate (1-18:0, 2-18:2) transport, cell envelope-ER membrane | phosphatidate (1-18:0, 2-18:2) [cell envelope] <-> phosphatidate (1-18:0, 2-18:2) [endoplasmic reticulum membrane] | several | - | - | -
phosphatidate (1-18:0, 2-18:2) transport, ER membrane-Golgi membrane | phosphatidate (1-18:0, 2-18:2) [endoplasmic reticulum membrane] <-> phosphatidate (1-18:0, 2-18:2) [Golgi membrane] | several | - | - | -
phosphatidate (1-18:0, 2-18:2) transport, ER membrane-mitochondrial membrane | phosphatidate (1-18:0, 2-18:2) [endoplasmic reticulum membrane] <-> phosphatidate (1-18:0, 2-18:2) [mitochondrial membrane] | several | - | - | -
CDP-diacylglycerol synthase (1-18:0, 2-18:2), mitochondrial membrane | phosphatidate (1-18:0, 2-18:2) + CTP + H+ <-> CDP-diacylglycerol (1-18:0, 2-18:2) + diphosphate | mitochondrial membrane | - | RHTO_01718 | -
phosphatidate (1-18:0, 2-18:2) transport, ER membrane-vacuolar membrane | phosphatidate (1-18:0, 2-18:2) [endoplasmic reticulum membrane] <-> phosphatidate (1-18:0, 2-18:2) [vacuolar membrane] | several | - | - | -
PA kinase (1-18:0, 2-18:2), vacuolar membrane | phosphatidate (1-18:0, 2-18:2) + ATP <-> 1,2-diacylglycerol 3-diphosphate (1-18:0, 2-18:2) + ADP | vacuolar membrane | - | - | -
DGPP phosphatase (1-18:0, 2-18:2), vacuolar membrane | 1,2-diacylglycerol 3-diphosphate (1-18:0, 2-18:2) + H2O -> phosphatidate (1-18:0, 2-18:2) + phosphate + H+ | vacuolar membrane | - | RHTO_06122 | -
PA phosphatase (1-18:0, 2-18:2), vacuolar membrane | phosphatidate (1-18:0, 2-18:2) + H2O -> diglyceride (1-18:0, 2-18:2) + phosphate | vacuolar membrane | - | RHTO_05653 or RHTO_06122 | -
diglyceride (1-18:0, 2-18:2) transport, ER membrane-vacuolar membrane | diglyceride (1-18:0, 2-18:2) [endoplasmic reticulum membrane] <-> diglyceride (1-18:0, 2-18:2) [vacuolar membrane] | several | - | - | -
diacylglycerol acyltransferase (1-18:0, 2-18:2, 3-16:0), ER membrane | diglyceride (1-18:0, 2-18:2) + palmitoyl-CoA -> triglyceride (1-18:0, 2-18:2, 3-16:0) + coenzyme A | endoplasmic reticulum membrane | - | RHTO_00726 or RHTO_01962 | -
triglyceride (1-18:0, 2-18:2, 3-16:0) [endoplasmic reticulum membrane] SLIME rxn | triglyceride (1-18:0, 2-18:2, 3-16:0) [endoplasmic reticulum membrane] -> 0.28044 C18:2 chain [cytoplasm] + 0.85939 triglyceride backbone [cytoplasm] + 0.25642 C16:0 chain [cytoplasm] + 0.28448 C18:0 chain [cytoplasm] | several | - | - | -
diacylglycerol acyltransferase (1-18:0, 2-18:2, 3-18:0), ER membrane | diglyceride (1-18:0, 2-18:2) + stearoyl-CoA -> triglyceride (1-18:0, 2-18:2, 3-18:0) + coenzyme A | endoplasmic reticulum membrane | - | RHTO_00726 or RHTO_01962 | -
triglyceride (1-18:0, 2-18:2, 3-18:0) [endoplasmic reticulum membrane] SLIME rxn | triglyceride (1-18:0, 2-18:2, 3-18:0) [endoplasmic reticulum membrane] -> 0.28044 C18:2 chain [cytoplasm] + 0.88745 triglyceride backbone [cytoplasm] + 0.56896 C18:0 chain [cytoplasm] | several | - | - | -
ethanolaminephosphotransferase (1-18:0, 2-18:2), ER membrane | diglyceride (1-18:0, 2-18:2) + CDP-ethanolamine -> phosphatidylethanolamine (1-18:0, 2-18:2) + H+ + CMP | endoplasmic reticulum membrane | - | RHTO_06571 | -
PE methyltransferase (1-18:0, 2-18:2), ER membrane | phosphatidylethanolamine (1-18:0, 2-18:2) + S-adenosyl-L-methionine -> phosphatidyl-N-methylethanolamine (1-18:0, 2-18:2) + H+ + S-adenosyl-L-homocysteine | endoplasmic reticulum membrane | - | RHTO_03783 | -
phosphatidyl-N-methylethanolamine methyltransferase (1-18:0, 2-18:2), ER membrane | phosphatidyl-N-methylethanolamine (1-18:0, 2-18:2) + S-adenosyl-L-methionine -> phosphatidyl-N,N-dimethylethanolamine (1-18:0, 2-18:2) + H+ + S-adenosyl-L-homocysteine | endoplasmic reticulum membrane | - | RHTO_03783 | -
phosphatidyl-N,N-dimethylethanolamine methyltransferase (1-18:0, 2-18:2), ER membrane | phosphatidyl-N,N-dimethylethanolamine (1-18:0, 2-18:2) + S-adenosyl-L-methionine -> phosphatidylcholine (1-18:0, 2-18:2) + H+ + S-adenosyl-L-homocysteine | endoplasmic reticulum membrane | - | RHTO_03783 | -
phosphatidylcholine (1-18:0, 2-18:2) transport, ER membrane-cell envelope | phosphatidylcholine (1-18:0, 2-18:2) [endoplasmic reticulum membrane] <-> phosphatidylcholine (1-18:0, 2-18:2) [cell envelope] | several | - | - | -
PC phospholipase B (1-18:0, 2-18:2), cell envelope | phosphatidylcholine (1-18:0, 2-18:2) + H2O -> linoleate + H+ + 1-acylglycerophosphocholine (18:0) | cell envelope | - | RHTO_04785 | -
PC phospholipase D (1-18:0, 2-18:2), cell envelope | phosphatidylcholine (1-18:0, 2-18:2) + H2O -> phosphatidate (1-18:0, 2-18:2) + choline + H+ | cell envelope | - | RHTO_04526 or RHTO_05769 | -
phosphatidylcholine (1-18:0, 2-18:2) transport, ER membrane-lipid particle | phosphatidylcholine (1-18:0, 2-18:2) [endoplasmic reticulum membrane] <-> phosphatidylcholine (1-18:0, 2-18:2) [lipid particle] | several | - | - | -
phosphatidylcholine (1-18:0, 2-18:2) transport, ER membrane-mitochondrial membrane | phosphatidylcholine (1-18:0, 2-18:2) [endoplasmic reticulum membrane] <-> phosphatidylcholine (1-18:0, 2-18:2) [mitochondrial membrane] | several | - | - | -
phosphatidylcholine (1-18:0, 2-18:2) [endoplasmic reticulum membrane] SLIME rxn | phosphatidylcholine (1-18:0, 2-18:2) [endoplasmic reticulum membrane] -> 0.28044 C18:2 chain [cytoplasm] + 0.77011 phosphatidylcholine backbone [cytoplasm] + 0.28448 C18:0 chain [cytoplasm] | several | - | - | -
phosphatidylethanolamine (1-18:0, 2-18:2) transport, ER membrane-cell envelope | phosphatidylethanolamine (1-18:0, 2-18:2) [endoplasmic reticulum membrane] <-> phosphatidylethanolamine (1-18:0, 2-18:2) [cell envelope] | several | - | - | -
PE phospholipase B (1-18:0, 2-18:2), cell envelope | phosphatidylethanolamine (1-18:0, 2-18:2) + H2O -> linoleate + H+ + 1-acylglycerophosphoethanolamine (18:0) | cell envelope | - | RHTO_04785 | -
phosphatidylethanolamine (1-18:0, 2-18:2) transport, ER membrane-lipid particle | phosphatidylethanolamine (1-18:0, 2-18:2) [endoplasmic reticulum membrane] <-> phosphatidylethanolamine (1-18:0, 2-18:2) [lipid particle] | several | - | - | -
phosphatidylethanolamine (1-18:0, 2-18:2) transport, mitochondrial membrane-ER membrane | phosphatidylethanolamine (1-18:0, 2-18:2) [mitochondrial membrane] <-> phosphatidylethanolamine (1-18:0, 2-18:2) [endoplasmic reticulum membrane] | several | - | - | -
phosphatidylethanolamine (1-18:0, 2-18:2) transport, vacuolar membrane-ER membrane | phosphatidylethanolamine (1-18:0, 2-18:2) [vacuolar membrane] <-> phosphatidylethanolamine (1-18:0, 2-18:2) [endoplasmic reticulum membrane] | several | - | - | -
phosphatidylethanolamine (1-18:0, 2-18:2) [endoplasmic reticulum membrane] SLIME rxn | phosphatidylethanolamine (1-18:0, 2-18:2) [endoplasmic reticulum membrane] -> 0.28044 C18:2 chain [cytoplasm] + 0.74403 phosphatidylethanolamine backbone [cytoplasm] + 0.28448 C18:0 chain [cytoplasm] | several | - | - | -
diglyceride (1-18:0, 2-18:2) transport, ER membrane-Golgi membrane | diglyceride (1-18:0, 2-18:2) [endoplasmic reticulum membrane] <-> diglyceride (1-18:0, 2-18:2) [Golgi membrane] | several | - | - | -
diglyceride (1-18:0, 2-18:2) [endoplasmic reticulum membrane] SLIME rxn | diglyceride (1-18:0, 2-18:2) [endoplasmic reticulum membrane] -> 0.28044 C18:2 chain [cytoplasm] + 0.62098 diglyceride backbone [cytoplasm] + 0.28448 C18:0 chain [cytoplasm] | several | - | - | -
diglyceride (1-18:0, 2-18:2) transport, nucleus-cytoplasm | diglyceride (1-18:0, 2-18:2) [nucleus] <-> diglyceride (1-18:0, 2-18:2) [cytoplasm] | several | - | - | -
phosphatidylglycerol (1-18:0, 2-18:2) [endoplasmic reticulum membrane] SLIME rxn | phosphatidylglycerol (1-18:0, 2-18:2) [mitochondrial membrane] -> 0.28044 C18:2 chain [cytoplasm] + 0.77504 phosphatidylglycerol backbone [mitochondrial membrane] + 0.28448 C18:0 chain [cytoplasm] | several | - | - | -
phosphatidylglycerol (1-18:0, 2-18:1) [endoplasmic reticulum membrane] SLIME rxn | phosphatidylglycerol (1-18:0, 2-18:1) [mitochondrial membrane] -> 0.77706 phosphatidylglycerol backbone [mitochondrial membrane] + 0.28448 C18:0 chain [cytoplasm] + 0.28246 C18:1 chain [cytoplasm] | several | - | - | -
phosphatidylglycerol (1-16:0, 2-18:2) [endoplasmic reticulum membrane] SLIME rxn | phosphatidylglycerol (1-16:0, 2-18:2) [mitochondrial membrane] -> 0.28044 C18:2 chain [cytoplasm] + 0.74698 phosphatidylglycerol backbone [mitochondrial membrane] + 0.25642 C16:0 chain [cytoplasm] | several | - | - | -
phosphatidylglycerol (1-16:0, 2-18:3) [endoplasmic reticulum membrane] SLIME rxn | phosphatidylglycerol (1-16:0, 2-18:3) [mitochondrial membrane] -> 0.27843 C18:3 chain [cytoplasm] + 0.74497 phosphatidylglycerol backbone [mitochondrial membrane] + 0.25642 C16:0 chain [cytoplasm] | several | - | - | -
phosphatidate (1-16:0, 2-18:3) transport, ER membrane-vacuolar membrane | phosphatidate (1-16:0, 2-18:3) [endoplasmic reticulum membrane] <-> phosphatidate (1-16:0, 2-18:3) [vacuolar membrane] | several | - | - | -
PA kinase (1-16:0, 2-18:3), vacuolar membrane | phosphatidate (1-16:0, 2-18:3) + ATP <-> 1,2-diacylglycerol 3-diphosphate (1-16:0, 2-18:3) + ADP | vacuolar membrane | - | - | -
DGPP phosphatase (1-16:0, 2-18:3), vacuolar membrane | 1,2-diacylglycerol 3-diphosphate (1-16:0, 2-18:3) + H2O -> phosphatidate (1-16:0, 2-18:3) + phosphate + H+ | vacuolar membrane | - | RHTO_06122 | -
PA phosphatase (1-16:0, 2-18:3), vacuolar membrane | phosphatidate (1-16:0, 2-18:3) + H2O -> diglyceride (1-16:0, 2-18:3) + phosphate | vacuolar membrane | - | RHTO_05653 or RHTO_06122 | -
diglyceride (1-16:0, 2-18:3) transport, ER membrane-vacuolar membrane | diglyceride (1-16:0, 2-18:3) [endoplasmic reticulum membrane] <-> diglyceride (1-16:0, 2-18:3) [vacuolar membrane] | several | - | - | -
diacylglycerol acyltransferase (1-16:0, 2-18:3, 3-16:0), ER membrane | diglyceride (1-16:0, 2-18:3) + palmitoyl-CoA -> triglyceride (1-16:0, 2-18:3, 3-16:0) + coenzyme A | endoplasmic reticulum membrane | - | RHTO_00726 or RHTO_01962 | -
triglyceride (1-16:0, 2-18:3, 3-16:0) [endoplasmic reticulum membrane] SLIME rxn | triglyceride (1-16:0, 2-18:3, 3-16:0) [endoplasmic reticulum membrane] -> 0.27843 C18:3 chain [cytoplasm] + 0.82932 triglyceride backbone [cytoplasm] + 0.51284 C16:0 chain [cytoplasm] | several | - | - | -
diacylglycerol acyltransferase (1-16:0, 2-18:3, 3-18:0), ER membrane | diglyceride (1-16:0, 2-18:3) + stearoyl-CoA -> triglyceride (1-16:0, 2-18:3, 3-18:0) + coenzyme A | endoplasmic reticulum membrane | - | RHTO_00726 or RHTO_01962 | -
triglyceride (1-16:0, 2-18:3, 3-18:0) [endoplasmic reticulum membrane] SLIME rxn | triglyceride (1-16:0, 2-18:3, 3-18:0) [endoplasmic reticulum membrane] -> 0.27843 C18:3 chain [cytoplasm] + 0.85738 triglyceride backbone [cytoplasm] + 0.25642 C16:0 chain [cytoplasm] + 0.28448 C18:0 chain [cytoplasm] | several | - | - | -
ethanolaminephosphotransferase (1-16:0, 2-18:3), ER membrane | diglyceride (1-16:0, 2-18:3) + CDP-ethanolamine -> phosphatidylethanolamine (1-16:0, 2-18:3) + H+ + CMP | endoplasmic reticulum membrane | - | RHTO_06571 | -
PE methyltransferase (1-16:0, 2-18:3), ER membrane | phosphatidylethanolamine (1-16:0, 2-18:3) + S-adenosyl-L-methionine -> phosphatidyl-N-methylethanolamine (1-16:0, 2-18:3) + H+ + S-adenosyl-L-homocysteine | endoplasmic reticulum membrane | - | RHTO_03783 | -
phosphatidyl-N-methylethanolamine methyltransferase (1-16:0, 2-18:3), ER membrane | phosphatidyl-N-methylethanolamine (1-16:0, 2-18:3) + S-adenosyl-L-methionine -> phosphatidyl-N,N-dimethylethanolamine (1-16:0, 2-18:3) + H+ + S-adenosyl-L-homocysteine | endoplasmic reticulum membrane | - | RHTO_03783 | -
phosphatidyl-N,N-dimethylethanolamine methyltransferase (1-16:0, 2-18:3), ER membrane | phosphatidyl-N,N-dimethylethanolamine (1-16:0, 2-18:3) + S-adenosyl-L-methionine -> phosphatidylcholine (1-16:0, 2-18:3) + H+ + S-adenosyl-L-homocysteine | endoplasmic reticulum membrane | - | RHTO_03783 | -
phosphatidylcholine (1-16:0, 2-18:3) transport, ER membrane-cell envelope | phosphatidylcholine (1-16:0, 2-18:3) [endoplasmic reticulum membrane] <-> phosphatidylcholine (1-16:0, 2-18:3) [cell envelope] | several | - | - | -
PC phospholipase B (1-16:0, 2-18:3), cell envelope | phosphatidylcholine (1-16:0, 2-18:3) + H2O -> linolenate + H+ + 1-acylglycerophosphocholine (16:0) | cell envelope | - | RHTO_04785 | -
PC phospholipase D (1-16:0, 2-18:3), cell envelope | phosphatidylcholine (1-16:0, 2-18:3) + H2O -> phosphatidate (1-16:0, 2-18:3) + choline + H+ | cell envelope | - | RHTO_04526 or RHTO_05769 | -
phosphatidylcholine (1-16:0, 2-18:3) transport, ER membrane-lipid particle | phosphatidylcholine (1-16:0, 2-18:3) [endoplasmic reticulum membrane] <-> phosphatidylcholine (1-16:0, 2-18:3) [lipid particle] | several | - | - | -
phosphatidylcholine (1-16:0, 2-18:3) transport, ER membrane-mitochondrial membrane | phosphatidylcholine (1-16:0, 2-18:3) [endoplasmic reticulum membrane] <-> phosphatidylcholine (1-16:0, 2-18:3) [mitochondrial membrane] | several | - | - | -
phosphatidylcholine (1-16:0, 2-18:3) [endoplasmic reticulum membrane] SLIME rxn | phosphatidylcholine (1-16:0, 2-18:3) [endoplasmic reticulum membrane] -> 0.27843 C18:3 chain [cytoplasm] + 0.74004 phosphatidylcholine backbone [cytoplasm] + 0.25642 C16:0 chain [cytoplasm] | several | - | - | -
phosphatidylethanolamine (1-16:0, 2-18:3) transport, ER membrane-cell envelope | phosphatidylethanolamine (1-16:0, 2-18:3) [endoplasmic reticulum membrane] <-> phosphatidylethanolamine (1-16:0, 2-18:3) [cell envelope] | several | - | - | -
PE phospholipase B (1-16:0, 2-18:3), cell envelope | phosphatidylethanolamine (1-16:0, 2-18:3) + H2O -> linolenate + H+ + 1-acylglycerophosphoethanolamine (16:0) | cell envelope | - | RHTO_04785 | -
phosphatidylethanolamine (1-16:0, 2-18:3) transport, ER membrane-lipid particle | phosphatidylethanolamine (1-16:0, 2-18:3) [endoplasmic reticulum membrane] <-> phosphatidylethanolamine (1-16:0, 2-18:3) [lipid particle] | several | - | - | -
phosphatidylethanolamine (1-16:0, 2-18:3) transport, mitochondrial membrane-ER membrane | phosphatidylethanolamine (1-16:0, 2-18:3) [mitochondrial membrane] <-> phosphatidylethanolamine (1-16:0, 2-18:3) [endoplasmic reticulum membrane] | several | - | - | -
phosphatidylethanolamine (1-16:0, 2-18:3) transport, vacuolar membrane-ER membrane | phosphatidylethanolamine (1-16:0, 2-18:3) [vacuolar membrane] <-> phosphatidylethanolamine (1-16:0, 2-18:3) [endoplasmic reticulum membrane] | several | - | - | -
phosphatidylethanolamine (1-16:0, 2-18:3) [endoplasmic reticulum membrane] SLIME rxn | phosphatidylethanolamine (1-16:0, 2-18:3) [endoplasmic reticulum membrane] -> 0.27843 C18:3 chain [cytoplasm] + 0.71396 phosphatidylethanolamine backbone [cytoplasm] + 0.25642 C16:0 chain [cytoplasm] | several | - | - | -
diglyceride (1-16:0, 2-18:3) [endoplasmic reticulum membrane] SLIME rxn | diglyceride (1-16:0, 2-18:3) [endoplasmic reticulum membrane] -> 0.27843 C18:3 chain [cytoplasm] + 0.59091 diglyceride backbone [cytoplasm] + 0.25642 C16:0 chain [cytoplasm] | several | - | - | -
1-phosphatidyl-1D-myo-inositol 4,5-bisphosphate (1-16:0, 2-18:3) transport, nucleus-cytoplasm | 1-phosphatidyl-1D-myo-inositol 4,5-bisphosphate (1-16:0, 2-18:3) [nucleus] <-> 1-phosphatidyl-1D-myo-inositol 4,5-bisphosphate (1-16:0, 2-18:3) [cytoplasm] | several | - | - | -
1-phosphatidyl-1D-myo-inositol 4,5-bisphosphate (1-16:0, 2-18:3) transport, cell envelope-cytoplasm | 1-phosphatidyl-1D-myo-inositol 4,5-bisphosphate (1-16:0, 2-18:3) [cell envelope] <-> 1-phosphatidyl-1D-myo-inositol 4,5-bisphosphate (1-16:0, 2-18:3) [cytoplasm] | several | - | - | -
1-phosphatidyl-1D-myo-inositol (1-16:0, 2-18:3) transport, ER membrane-vacuolar membrane | 1-phosphatidyl-1D-myo-inositol (1-16:0, 2-18:3) [endoplasmic reticulum membrane] <-> 1-phosphatidyl-1D-myo-inositol (1-16:0, 2-18:3) [vacuolar membrane] | several | - | - | -
phosphatidylinositol 3-kinase (1-16:0, 2-18:3), vacuolar membrane | 1-phosphatidyl-1D-myo-inositol (1-16:0, 2-18:3) + ATP -> 1-phosphatidyl-1D-myo-inositol 3-phosphate (1-16:0, 2-18:3) + H+ + ADP | vacuolar membrane | - | RHTO_00351 and RHTO_02082 | -
PI 3-P 5-kinase (1-16:0, 2-18:3), vacuolar membrane | 1-phosphatidyl-1D-myo-inositol 3-phosphate (1-16:0, 2-18:3) + ATP -> 1-phosphatidyl-1D-myo-inositol 3,5-bisphosphate (1-16:0, 2-18:3) + H+ + ADP | vacuolar membrane | - | RHTO_03528 | -
PI 3,5-P2 phosphatase (1-16:0, 2-18:3), vacuolar membrane | 1-phosphatidyl-1D-myo-inositol 3,5-bisphosphate (1-16:0, 2-18:3) + H2O -> 1-phosphatidyl-1D-myo-inositol 3-phosphate (1-16:0, 2-18:3) + phosphate | vacuolar membrane | - | RHTO_02964 | -
1-phosphatidyl-1D-myo-inositol 3-phosphate (1-16:0, 2-18:3) transport, vacuolar membrane-ER membrane | 1-phosphatidyl-1D-myo-inositol 3-phosphate (1-16:0, 2-18:3) [vacuolar membrane] <-> 1-phosphatidyl-1D-myo-inositol 3-phosphate (1-16:0, 2-18:3) [endoplasmic reticulum membrane] | several | - | - | -
1-phosphatidyl-1D-myo-inositol 3-phosphate (1-16:0, 2-18:3) transport, vacuolar membrane-Golgi membrane | 1-phosphatidyl-1D-myo-inositol 3-phosphate (1-16:0, 2-18:3) [vacuolar membrane] <-> 1-phosphatidyl-1D-myo-inositol 3-phosphate (1-16:0, 2-18:3) [Golgi membrane] | several | - | - | -
PI 3-P phosphatase (1-16:0, 2-18:3), Golgi membrane | 1-phosphatidyl-1D-myo-inositol 3-phosphate (1-16:0, 2-18:3) + H2O -> 1-phosphatidyl-1D-myo-inositol (1-16:0, 2-18:3) + phosphate | Golgi membrane | - | RHTO_02964 | -
1-phosphatidyl-1D-myo-inositol 3,5-bisphosphate (1-16:0, 2-18:3) transport, vacuolar membrane-cell envelope | 1-phosphatidyl-1D-myo-inositol 3,5-bisphosphate (1-16:0, 2-18:3) [vacuolar membrane] <-> 1-phosphatidyl-1D-myo-inositol 3,5-bisphosphate (1-16:0, 2-18:3) [cell envelope] | several | - | - | -
PI 3,5-P2 phosphatase (1-16:0, 2-18:3), cell envelope | 1-phosphatidyl-1D-myo-inositol 3,5-bisphosphate (1-16:0, 2-18:3) + H2O -> 1-phosphatidyl-1D-myo-inositol 3-phosphate (1-16:0, 2-18:3) + phosphate | cell envelope | - | RHTO_02964 | -
PI 3-P phosphatase (1-16:0, 2-18:3), cell envelope | 1-phosphatidyl-1D-myo-inositol 3-phosphate (1-16:0, 2-18:3) + H2O -> 1-phosphatidyl-1D-myo-inositol (1-16:0, 2-18:3) + phosphate | cell envelope | - | RHTO_02964 | -
1-phosphatidyl-1D-myo-inositol 3,5-bisphosphate (1-16:0, 2-18:3) transport, vacuolar membrane-cytoplasm | 1-phosphatidyl-1D-myo-inositol 3,5-bisphosphate (1-16:0, 2-18:3) [vacuolar membrane] <-> 1-phosphatidyl-1D-myo-inositol 3,5-bisphosphate (1-16:0, 2-18:3) [cytoplasm] | several | - | - | -
phosphatidylinositol 4-kinase (1-16:0, 2-18:3), vacuolar membrane | 1-phosphatidyl-1D-myo-inositol (1-16:0, 2-18:3) + ATP -> 1-phosphatidyl-1D-myo-inositol 4-phosphate (1-16:0, 2-18:3) + H+ + ADP | vacuolar membrane | - | RHTO_02338 | -
1-phosphatidyl-1D-myo-inositol (1-16:0, 2-18:3) [endoplasmic reticulum membrane] SLIME rxn | 1-phosphatidyl-1D-myo-inositol (1-16:0, 2-18:3) [endoplasmic reticulum membrane] -> 0.27843 C18:3 chain [cytoplasm] + 0.83303 1-phosphatidyl-1D-myo-inositol backbone [cytoplasm] + 0.25642 C16:0 chain [cytoplasm] | several | - | - | -
1-phosphatidyl-1D-myo-inositol 4,5-bisphosphate (1-16:0, 2-18:3) transport, cell envelope-ER membrane | 1-phosphatidyl-1D-myo-inositol 4,5-bisphosphate (1-16:0, 2-18:3) [cell envelope] <-> 1-phosphatidyl-1D-myo-inositol 4,5-bisphosphate (1-16:0, 2-18:3) [endoplasmic reticulum membrane] | several | - | - | -
PS synthase (1-16:0, 2-18:3), ER membrane | CDP-diacylglycerol (1-16:0, 2-18:3) + L-serine -> phosphatidyl-L-serine (1-16:0, 2-18:3) + H+ + CMP | endoplasmic reticulum membrane | - | RHTO_00574 | -
phosphatidyl-L-serine (1-16:0, 2-18:3) transport, ER membrane-cell envelope | phosphatidyl-L-serine (1-16:0, 2-18:3) [endoplasmic reticulum membrane] <-> phosphatidyl-L-serine (1-16:0, 2-18:3) [cell envelope] | several | - | - | -
PS phospholipase B (1-16:0, 2-18:3), cell envelope | phosphatidyl-L-serine (1-16:0, 2-18:3) + H2O -> linolenate + H+ + 1-acylglycerophosphoserine (16:0) | cell envelope | - | RHTO_04785 | -
LPS phospholipase B (16:0), cell envelope | H2O + 1-acylglycerophosphoserine (16:0) -> H+ + palmitate + sn-glycero-3-phosphoserine | cell envelope | - | RHTO_04785 | -
phosphatidyl-L-serine (1-16:0, 2-18:3) transport, ER membrane-mitochondrial membrane | phosphatidyl-L-serine (1-16:0, 2-18:3) [endoplasmic reticulum membrane] <-> phosphatidyl-L-serine (1-16:0, 2-18:3) [mitochondrial membrane] | several | - | - | -
PS decarboxylase (1-16:0, 2-18:3), mitochondrial membrane | phosphatidyl-L-serine (1-16:0, 2-18:3) + H+ -> phosphatidylethanolamine (1-16:0, 2-18:3) + carbon dioxide | mitochondrial membrane | - | RHTO_07994 | -
phosphatidyl-L-serine (1-16:0, 2-18:3) transport, ER membrane-vacuolar membrane | phosphatidyl-L-serine (1-16:0, 2-18:3) [endoplasmic reticulum membrane] <-> phosphatidyl-L-serine (1-16:0, 2-18:3) [vacuolar membrane] | several | - | - | -
PS decarboxylase (1-16:0, 2-18:3), vacuolar membrane | phosphatidyl-L-serine (1-16:0, 2-18:3) + H+ -> phosphatidylethanolamine (1-16:0, 2-18:3) + carbon dioxide | vacuolar membrane | - | RHTO_01587 or RHTO_03399 | -
phosphatidyl-L-serine (1-16:0, 2-18:3) [endoplasmic reticulum membrane] SLIME rxn | phosphatidyl-L-serine (1-16:0, 2-18:3) [endoplasmic reticulum membrane] -> 0.27843 C18:3 chain [cytoplasm] + 0.75797 phosphatidyl-L-serine backbone [endoplasmic reticulum membrane] + 0.25642 C16:0 chain [cytoplasm] | several | - | - | -
1-acyl-sn-glycerol-3-phosphate acyltransferase (1-18:0, 2-18:3), lipid particle | linolenoyl-CoA + 1-acyl-sn-glycerol 3-phosphate (18:0) -> phosphatidate (1-18:0, 2-18:3) + coenzyme A | lipid particle | - | RHTO_05332 or RHTO_06718 | -
phosphatidylethanolamine (1-16:0, 2-18:1) transport, ER membrane-lipid particle | phosphatidylethanolamine (1-16:0, 2-18:1) [endoplasmic reticulum membrane] <-> phosphatidylethanolamine (1-16:0, 2-18:1) [lipid particle] | several | - | - | -
1-phosphatidyl-1D-myo-inositol 4,5-bisphosphate (1-16:0, 2-18:2) transport, nucleus-cytoplasm | 1-phosphatidyl-1D-myo-inositol 4,5-bisphosphate (1-16:0, 2-18:2) [nucleus] <-> 1-phosphatidyl-1D-myo-inositol 4,5-bisphosphate (1-16:0, 2-18:2) [cytoplasm] | several | - | - | -
1-phosphatidyl-1D-myo-inositol 4,5-bisphosphate (1-16:0, 2-18:2) transport, cell envelope-cytoplasm | 1-phosphatidyl-1D-myo-inositol 4,5-bisphosphate (1-16:0, 2-18:2) [cell envelope] <-> 1-phosphatidyl-1D-myo-inositol 4,5-bisphosphate (1-16:0, 2-18:2) [cytoplasm] | several | - | - | -
1-phosphatidyl-1D-myo-inositol (1-16:0, 2-18:2) transport, ER membrane-vacuolar membrane | 1-phosphatidyl-1D-myo-inositol (1-16:0, 2-18:2) [endoplasmic reticulum membrane] <-> 1-phosphatidyl-1D-myo-inositol (1-16:0, 2-18:2) [vacuolar membrane] | several | - | - | -
phosphatidylinositol 3-kinase (1-16:0, 2-18:2), vacuolar membrane | 1-phosphatidyl-1D-myo-inositol (1-16:0, 2-18:2) + ATP -> 1-phosphatidyl-1D-myo-inositol 3-phosphate (1-16:0, 2-18:2) + H+ + ADP | vacuolar membrane | - | RHTO_00351 and RHTO_02082 | -
PI 3-P 5-kinase (1-16:0, 2-18:2), vacuolar membrane | 1-phosphatidyl-1D-myo-inositol 3-phosphate (1-16:0, 2-18:2) + ATP -> 1-phosphatidyl-1D-myo-inositol 3,5-bisphosphate (1-16:0, 2-18:2) + H+ + ADP | vacuolar membrane | - | RHTO_03528 | -
PI 3,5-P2 phosphatase (1-16:0, 2-18:2), vacuolar membrane | 1-phosphatidyl-1D-myo-inositol 3,5-bisphosphate (1-16:0, 2-18:2) + H2O -> 1-phosphatidyl-1D-myo-inositol 3-phosphate (1-16:0, 2-18:2) + phosphate | vacuolar membrane | - | RHTO_02964 | -
1-phosphatidyl-1D-myo-inositol 3-phosphate (1-16:0, 2-18:2) transport, vacuolar membrane-ER membrane | 1-phosphatidyl-1D-myo-inositol 3-phosphate (1-16:0, 2-18:2) [vacuolar membrane] <-> 1-phosphatidyl-1D-myo-inositol 3-phosphate (1-16:0, 2-18:2) [endoplasmic reticulum membrane] | several | - | - | -
1-phosphatidyl-1D-myo-inositol 3-phosphate (1-16:0, 2-18:2) transport, vacuolar membrane-Golgi membrane | 1-phosphatidyl-1D-myo-inositol 3-phosphate (1-16:0, 2-18:2) [vacuolar membrane] <-> 1-phosphatidyl-1D-myo-inositol 3-phosphate (1-16:0, 2-18:2) [Golgi membrane] | several | - | - | -
PI 3-P phosphatase (1-16:0, 2-18:2), Golgi membrane | 1-phosphatidyl-1D-myo-inositol 3-phosphate (1-16:0, 2-18:2) + H2O -> 1-phosphatidyl-1D-myo-inositol (1-16:0, 2-18:2) + phosphate | Golgi membrane | - | RHTO_02964 | -
1-phosphatidyl-1D-myo-inositol 3,5-bisphosphate (1-16:0, 2-18:2) transport, vacuolar membrane-cell envelope | 1-phosphatidyl-1D-myo-inositol 3,5-bisphosphate (1-16:0, 2-18:2) [vacuolar membrane] <-> 1-phosphatidyl-1D-myo-inositol 3,5-bisphosphate (1-16:0, 2-18:2) [cell envelope] | several | - | - | -
PI 3,5-P2 phosphatase (1-16:0, 2-18:2), cell envelope | 1-phosphatidyl-1D-myo-inositol 3,5-bisphosphate (1-16:0, 2-18:2) + H2O -> 1-phosphatidyl-1D-myo-inositol 3-phosphate (1-16:0, 2-18:2) + phosphate | cell envelope | - | RHTO_02964 | -
PI 3-P phosphatase (1-16:0, 2-18:2), cell envelope | 1-phosphatidyl-1D-myo-inositol 3-phosphate (1-16:0, 2-18:2) + H2O -> 1-phosphatidyl-1D-myo-inositol (1-16:0, 2-18:2) + phosphate | cell envelope | - | RHTO_02964 | -
1-phosphatidyl-1D-myo-inositol 3,5-bisphosphate (1-16:0, 2-18:2) transport, vacuolar membrane-cytoplasm | 1-phosphatidyl-1D-myo-inositol 3,5-bisphosphate (1-16:0, 2-18:2) [vacuolar membrane] <-> 1-phosphatidyl-1D-myo-inositol 3,5-bisphosphate (1-16:0, 2-18:2) [cytoplasm] | several | - | - | -
phosphatidylinositol 4-kinase (1-16:0, 2-18:2), vacuolar membrane | 1-phosphatidyl-1D-myo-inositol (1-16:0, 2-18:2) + ATP -> 1-phosphatidyl-1D-myo-inositol 4-phosphate (1-16:0, 2-18:2) + H+ + ADP | vacuolar membrane | - | RHTO_02338 | -
1-phosphatidyl-1D-myo-inositol (1-16:0, 2-18:2) [endoplasmic reticulum membrane] SLIME rxn | 1-phosphatidyl-1D-myo-inositol (1-16:0, 2-18:2) [endoplasmic reticulum membrane] -> 0.28044 C18:2 chain [cytoplasm] + 0.83504 1-phosphatidyl-1D-myo-inositol backbone [cytoplasm] + 0.25642 C16:0 chain [cytoplasm] | several | - | - | -